One subsystem of 28128.0 (lanl/friendlyNets), a genome-scale metabolic model of Prevotella corporis: 12 reactions and 7 genes.
The model file names no subsystems; reactions are grouped by the subsystem or pathway that their identifiers have in BiGG, VMH, KEGG or MetaCyc, so a group may be only a fragment of its pathway.

1. L-Tyrosine:2-oxoglutarate aminotransferase, EC 2.6.1.1, 2.6.1.5, 2.6.1.57
   2-Oxoglutarate + L-Tyrosine <-> L-Glutamate + p-hydroxyphenylpyruvate  (cytosol)
   Genes: WP_060941448.1

2. Chorismate hydroxymutase, EC 5.4.4.2, 5.4.99.6
   Chorismate <-> Isochorismate  (cytosol)
   Genes: WP_060940772.1 or WP_060940772.1

3. 2-succinyl-5-enolpyruvyl-6-hydroxy-3-cyclohexene-1-carboxylate synthase, EC 2.2.1.9
   Isochorismate + 2-Oxoglutarate + H+ -> 2-Succinyl-5-enolpyruvyl-6-hydroxy-3-cyclohexene-1-carboxylate + CO2  (cytosol)
   Genes: WP_060940771.1

4. 2-succinyl-6-hydroxy-2,4-cyclohexadiene-1-carboxylate synthase, EC 4.2.99.20
   2-Succinyl-5-enolpyruvyl-6-hydroxy-3-cyclohexene-1-carboxylate -> Pyruvate + SHCHC  (cytosol)

5. (1R,6R)-6-hydroxy-2-succinylcyclohexa-2,4-diene-1-carboxylate hydrolyase (2-succinylbenzoate-forming), EC 4.2.1.113
   SHCHC -> H2O + Succinylbenzoate  (cytosol)
   Genes: WP_060940769.1

6. O-Succinylbenzoate:CoA ligase (AMP-forming), EC 6.2.1.26
   Succinylbenzoate + ATP + CoA -> PPi + AMP + H+ + Succinylbenzoyl-CoA  (cytosol)
   Genes: WP_060940768.1

7. 4-(2-carboxyphenyl)-4-oxobutanoyl-CoA dehydratase (cyclizing), EC 4.1.3.36
   H+ + Succinylbenzoyl-CoA -> 1,4-Dihydroxy-2-naphthoyl-CoA + H2O  (cytosol)
   Genes: WP_060940770.1

8. chorismate pyruvate-lyase (4-hydroxybenzoate-forming), EC 4.1.3.40
   Chorismate -> 4-Hydroxybenzoate + Pyruvate  (cytosol)

9. all-trans-octaprenyl-diphosphate:4-hydroxybenzoate 3-octaprenyltransferase, EC 2.5.1.-, 2.5.1.39
   4-Hydroxybenzoate + Farnesylfarnesylgeraniol -> 3-Octaprenyl-4-hydroxybenzoate + PPi + H+  (cytosol)

10. rxn03396, EC 1.14.13.-
   2-Octaprenyl-6-methoxyphenol + NADPH + O2 -> H2O + NADP + H+ + 2-Octaprenyl-6-methoxy-1,4-benzoquinone  (cytosol)

11. rxn03397_c0, EC 2.1.1.201
   2-Octaprenyl-6-methoxy-1,4-benzoquinone + S-Adenosyl-L-methionine -> 2-Octaprenyl-3-methyl-6-methoxy-1,4-benzoquinone + S-Adenosyl-homocysteine + H+  (cytosol)
   Genes: WP_060940111.1

12. 2-Octaprenyl-3-methyl-6-methoxy-1,4-benzoquinone ,NADPH2:oxygen oxidoreductase, EC 1.14.13.-
   NADPH + O2 + H+ + 2-Octaprenyl-3-methyl-6-methoxy-1,4-benzoquinone -> 2-Octaprenyl-3-methyl-5-hydroxy-6-methoxy-1,4-benzoquinone + H2O + NADP  (cytosol)

Genes: WP_060940111.1, WP_060941448.1, WP_060940771.1, WP_060940770.1, WP_060940768.1, WP_060940772.1, WP_060940769.1

Subsystem: Ubiquinone and other terpenoid-quinone biosynthesis